One subsystem of AGORA2 Actinobacillus pleuropneumoniae serovar 2 str S1536, a genome-scale metabolic model of Actinobacillus pleuropneumoniae serovar 2 str S1536, version 2.01: 27 reactions and 30 genes.

- chorismate + L-glutamine => 4-amino-4-deoxychorismate + L-glutamate in the cytosol. 4-amino-4-deoxychorismate synthase (EC 2.6.1.85), encoded by APPSER2_RS05595 or APPSER2_RS05680 or APPSER2_RS05585 or (hisC [WP_005597048.1] or WP_005602950.1).
- 4-amino-4-deoxychorismate => 4-Aminobenzoate + H+ + Pyruvate in the cytosol. 4-aminobenzoate synthase (EC 4.1.3.38), encoded by APPSER2_RS05580.
- 2-Amino-4-hydroxy-6-hydroxymethyl-7,8-dihydropteridine + 4-Aminobenzoate => Dihydropteroate + H2O in the cytosol. dihydropteroate synthase (EC 2.5.1.15), encoded by (WP_005602761.1 or APPSER2_RS09460) or WP_005600893.1.
- ATP + Dihydropteroate + L-glutamate => ADP + 7,8-Dihydrofolate + H+ + phosphate in the cytosol. dihydrofolate synthase (EC 6.3.2.12), encoded by APPSER2_RS02880 and APPSER2_RS02880.
- 7,8-Dihydrofolate + NADP+ <=> Folate + NADPH in the cytosol. dihydrofolate reductase (EC 1.5.1.3), encoded by APPSER2_RS04160.
- 7,8-Dihydrofolate + H+ + NADPH <=> NADP+ + 5,6,7,8-Tetrahydrofolate in the cytosol. Dihydrofolate Reductase (EC 1.5.1.3), encoded by APPSER2_RS04160.
- 5-formyltetrahydrofolate(2-) + L-glutamate <=> H+ + N-Formyl-L-glutamate + 5,6,7,8-Tetrahydrofolate in the cytosol. 5-Formyltetrahydrofolate:L-glutamate N-formiminotransferase, encoded by APPSER2_RS07885 or WP_005602304.1.
- ATP + L-glutamate + 5,6,7,8-Tetrahydrofolate => ADP + H+ + phosphate + Tetrahydrofolyl-[Glu](2) in the cytosol. TetrahydrofolateL-glutamate gamma-ligase (ADP-forming) (EC 6.3.2.17), encoded by APPSER2_RS02880 and APPSER2_RS02880.
- ATP + Formate + 5,6,7,8-Tetrahydrofolate => 10-Formyltetrahydrofolate + ADP + phosphate in the cytosol. Formate-Tetrahydrofolate Ligase (EC 6.3.2.17), encoded by DRF63_RS02490 [WP_005596596.1] or APPSER2_RS02250.
- 10-Formyltetrahydrofolate + ATP + 4 L-glutamate => 10-formyltetrahydrofolate-[Glu](5) + ADP + 3 H2O + H+ + phosphate in the cytosol. Folylpolyglutamate Synthetase (10Fthf) (EC 6.3.2.17), encoded by APPSER2_RS02880 and APPSER2_RS02880.
- H2O + 5,10-Methenyltetrahydrofolate <=> 10-Formyltetrahydrofolate + H+ in the cytosol. Methenyltetrahydrofolate Cyclohydrolase (EC 3.5.4.9), encoded by (DRF63_RS02490 [WP_005596596.1] or APPSER2_RS02250) or (APPSER2_RS04240 and APPSER2_RS04240).
- 5-Formiminotetrahydrofolate + L-glutamate <=> N-Formimidoyl-L-glutamate + H+ + 5,6,7,8-Tetrahydrofolate in the cytosol. Glutamate formiminotransferase (EC 2.1.2.5) @ Glutamate formyltransferase, encoded by WP_005602304.1 or APPSER2_RS07885.
- Glycine + NAD+ + 5,6,7,8-Tetrahydrofolate => CO2 + 5,10-Methylenetetrahydrofolate + NADH + Ammonium in the cytosol. Glycine Cleavage System (EC 2.1.2.10), encoded by WP_005601567.1.
- 5-Methyltetrahydrofolate + NADP+ <=> 2 H+ + 5,10-Methylenetetrahydrofolate + NADPH in the cytosol. methylenetetrahydrofolate reductase NADPH2 (EC 1.5.1.20), encoded by APPSER2_RS04020 or WP_005601167.1.
- 5,10-Methylenetetrahydrofolate + NADP+ <=> 5,10-Methenyltetrahydrofolate + NADPH in the cytosol. Methylenetetrahydrofolate Dehydrogenase (NADP) (EC 1.5.1.5), encoded by APPSER2_RS04240 and APPSER2_RS04240.
- 5-formyltetrahydrofolate(2-) + H+ <=> H2O + 5,10-Methenyltetrahydrofolate in the cytosol. aminomethyltransferase, encoded by WP_005601567.1.
- N2-Formyl-N1-(5-phospho-D-ribosyl)glycinamide + 2 H+ + 5,6,7,8-Tetrahydrofolate <=> N1-(5-Phospho-D-ribosyl)glycinamide + H2O + 5,10-Methenyltetrahydrofolate in the cytosol. rxn03005, encoded by WP_005601567.1.
- 2-Amino-4-hydroxy-6-hydroxymethyl-7,8-dihydropteridine diphosphate + 4-Aminobenzoate => Dihydropteroate + Diphosphate in the cytosol. dihydropteroate synthase (EC 2.5.1.15), encoded by (WP_005602761.1 or APPSER2_RS09460) or WP_005600893.1.
- 7,8-dihydroneopterin 3-triphosphate(4-) + 3 H2O => Dihydroneopterin + 2 H+ + 3 phosphate in the cytosol. alkaline phosphatase (Dihydroneopterin) (EC 3.1.3.1), encoded by APPSER2_RS03435 or WP_005600976.1.
- Dihydroneopterin => 2-Amino-4-hydroxy-6-hydroxymethyl-7,8-dihydropteridine + glycolaldehyde in the cytosol. dihydroneopterin aldolase (EC 4.1.2.25), encoded by APPSER2_RS06580 or DRF63_RS05745 [WP_005597863.1] or WP_005601935.1.
- 2-Amino-4-hydroxy-6-hydroxymethyl-7,8-dihydropteridine + ATP => 2-Amino-4-hydroxy-6-hydroxymethyl-7,8-dihydropteridine diphosphate + AMP + H+ in the cytosol. 2-amino-4-hydroxy-6-hydroxymethyldihydropteridine diphosphokinase (EC 2.7.6.3), encoded by APPSER2_RS00765 or WP_005618748.1.
- meso-2,6-Diaminoheptanedioate + H2O + NADP+ <=> H+ + L-2-Amino-6-oxopimelate + NADPH + Ammonium in the cytosol. Meso-diaminopimelate D-dehydrogenase (EC 1.4.1.16), encoded by WP_005600521.1.
- 5-formyltetrahydrofolate(2-) + ATP => ADP + 5,10-Methenyltetrahydrofolate + phosphate in the cytosol. 5-Formethyltetrahydrofolate Cyclo-Ligase (EC 6.3.3.2), encoded by WP_005600114.1 or APPSER2_RS00425.
- GTP + H2O => Formamidopyrimidine nucleoside triphosphate in the cytosol. GTP 7, 8-8, 9-Dihydrolase (EC 3.5.4.16), encoded by APPSER2_RS04270.
- Formamidopyrimidine nucleoside triphosphate + H2O => 2,5-Diaminopyrimidine nucleoside triphosphate + Formate + H+ in the cytosol. Formamidopyrimidine Nucleoside Triphosphate 7, 8-8, 9-Dihydrolase (EC 3.5.4.16), encoded by APPSER2_RS04270.
- 2,5-Diaminopyrimidine nucleoside triphosphate => 2,5-Diamino-6-(5-triphosphoryl-3,4-trihydroxy-2-oxopentyl)- amino-4-oxopyrimidine in the cytosol. GTP 7, 8-8, 9-Dihydrolase (EC 3.5.4.16), encoded by APPSER2_RS04270.
- 7,8-dihydroneopterin 3-triphosphate(4-) + H2O => 2,5-Diamino-6-(5-triphosphoryl-3,4-trihydroxy-2-oxopentyl)- amino-4-oxopyrimidine in the cytosol. 2-Amino-4-Hydroxy-6- (Erythro-1, 2, 3-Trihydroxypropyl) Dihydropteridine Triphosphate 7, 8-8, 9-Dihydrolase (EC 3.5.4.16), encoded by APPSER2_RS04270.

Genes: APPSER2_RS07885, WP_005602304.1, APPSER2_RS05580, APPSER2_RS05595, APPSER2_RS05680, APPSER2_RS05585, hisC, WP_005602950.1, APPSER2_RS03435, WP_005600976.1, WP_005600521.1, APPSER2_RS04160, APPSER2_RS02880, APPSER2_RS06580, DRF63_RS05745, WP_005601935.1, WP_005602761.1, APPSER2_RS09460, WP_005600893.1, WP_005601567.1, WP_005600114.1, APPSER2_RS00425, DRF63_RS02490, APPSER2_RS02250, APPSER2_RS00765, WP_005618748.1, APPSER2_RS04020, WP_005601167.1, APPSER2_RS04240, APPSER2_RS04270

Subsystem: Folate metabolism